Brevibacterium_linens_Metacyc (JunGeng/Microbiota-D3): ethylene biosynthesis V (engineered)
Organism: Brevibacterium linens
5 reactions and 6 genes.

- acetyl-CoA + oxaloacetate + H2O → citrate + coenzyme A + H+ in the system. citrate synthase (EC 2.3.3.16, 2.3.3.1), encoded by WP_039210573.1 or WP_062861260.1.
- citrate ⇌ cis-aconitate + H2O in the system. citrate hydro-lyase;citrate dehydratase;citrate hydro-lyase (cis-aconitate-forming);aconitase;aconitate hydratase;Cytoplasmic aconitate hydratase, encoded by WP_062860973.1 or WP_062861796.1.
- cis-aconitate + H2O ⇌ D-threo-isocitrate in the system. D-threo-isocitrate hydro-lyase (cis-aconitate-forming);aconitate hydratase;aconitase, encoded by WP_062860973.1 or WP_062861796.1.
- NADP+ + D-threo-isocitrate ⇌ 2-oxoglutarate + CO2 + NADPH in the system. isocitrate dehydrogenase;NADP-dependent isocitrate dehydrogenase;NADP+-dependent isocitrate dehydrogenase (EC 1.1.1.42), encoded by WP_062861510.1.
- 2-phospho-D-glycerate ⇌ phosphoenolpyruvate + H2O in the system. enolase;phosphoglycerate enolase;phosphopyruvate hydratase (EC 4.2.1.11), encoded by WP_062861336.1.

Genes: WP_039210573.1, WP_062861260.1, WP_062860973.1, WP_062861796.1, WP_062861336.1, WP_062861510.1